Tyrosine metabolism in Helicobacter pylori HLJHP253
Subsystem of AGORA2 Helicobacter pylori HLJHP253, a genome-scale metabolic model of Helicobacter pylori HLJHP253, version 2.01. It holds 7 reactions and 7 genes.
Reactions are grouped by the subsystem they have in other AGORA2 strains.

1. 3, 4-Dihydroxyphenylethyleneglycol:NAD+ Oxidoreductase (34DHOXPEGOX), EC 1.1.1.1
   3,4-Dihydroxymandelaldehyde + H+ + NADH ⇌ 3,4-Dihydroxyphenylethyleneglycol + NAD+  (cytoplasm)
   Genes: B444_RS0107685
   Rhea 31150; KEGG R04880; MetaNetX MNXR94833

2. Arogenate dehydrogenase (NAD+) (L_AROND), EC 1.3.1.43
   L-Arogenate + NAD+ ⇌ CO2 + NADH + L-tyrosine  (cytoplasm)
   Genes: 1214223.3.1004_24.peg
   MetaNetX MNXR7251

3. Tyrosine Transaminase (TYRTA), EC 2.6.1.1, 2.6.1.5, 2.6.1.57, 2.6.1.9
   2-Oxoglutarate + L-tyrosine ⇌ 3-(4-hydroxyphenyl)pyruvate + L-glutamate  (cytoplasm)
   Genes: 1214223.3.308_10_21.peg
   KEGG R00734; MetaNetX MNXR105000

4. 3-Maleylpyruvate cis-trans-isomerase (MPTI)
   Maleylpyruvate ⇌ 3-Fumarylpyruvate  (cytoplasm)
   Genes: WP_025447778.1

5. prephenate dehydrogenase (PPND), EC 1.3.1.12
   NAD+ + Prephenate → 3-(4-hydroxyphenyl)pyruvate + CO2 + NADH  (cytoplasm)
   Genes: 1214223.3.1004_24.peg
   MetaNetX MNXR4402

6. PrephenateNADP+ oxidoreductase(decarboxylating) (PPND2), EC 1.3.1.13
   NADP+ + Prephenate → 3-(4-hydroxyphenyl)pyruvate + CO2 + NADPH  (cytoplasm)
   Genes: B444_RS0105685 or WP_017284242.1
   MetaNetX MNXR4403

7. ATP:[protein]-L-tyrosine O-phosphotransferase (receptor-type) (PTPT)
   ATP + H+ + Protein tyrosine ⇌ Protein Tyrosine Phosphate + ADP  (cytoplasm)
   Genes: WP_017284353.1